Citrate cycle (TCA cycle) in Cellulosilyticum lentocellum
Subsystem of 29360.0 (lanl/friendlyNets), a genome-scale metabolic model of Cellulosilyticum lentocellum. It holds 4 reactions and 5 genes.
The model file names no subsystems; reactions are grouped by the subsystem or pathway that their identifiers have in BiGG, VMH, KEGG or MetaCyc, so a group may be only a fragment of its pathway.

1. (S)-malate hydro-lyase (fumarate-forming) (rxn00799_c0), EC 4.2.1.2
   L-Malate <=> H2O + Fumarate  (cytosol)
   Genes: ADZ82502.1 or ADZ82501.1

2. isocitrate hydro-lyase (cis-aconitate-forming) (rxn01388_c0), EC 4.2.1.3
   Isocitrate <=> cis-Aconitate + H2O  (cytosol)
   Genes: ADZ85371.1

3. citrate hydro-lyase (cis-aconitate-forming) (rxn00974_c0), EC 4.2.1.3, 4.2.1.4
   Citrate <=> H2O + cis-Aconitate  (cytosol)
   Genes: ADZ85371.1

4. acetyl-CoA:oxaloacetate C-acetyltransferase (thioester-hydrolysing) (rxn00256_c0), EC 2.3.3.1, 2.3.3.16, 2.3.3.3
   H2O + Acetyl-CoA + Oxaloacetate => CoA + H+ + Citrate  (cytosol)
   Genes: ADZ83489.1 or ADZ83051.1